One subsystem of 1637505.0 (lanl/friendlyNets), a genome-scale metabolic model of Carnobacterium sp. N15.MGS-251: 13 reactions and 8 genes.
The model file names no subsystems; reactions are grouped by the subsystem or pathway that their identifiers have in BiGG, VMH, KEGG or MetaCyc, so a group may be only a fragment of its pathway.

- Nicotinamide ribonucleotide + H2O <=> Nicotinate ribonucleotide + NH3 in the cytosol. Nicotinamide-D-ribonucleotide amidohydrolase (EC 3.5.1.42), encoded by WP_058920136.1.
- ATP + Nicotinate ribonucleotide <=> Deamido-NAD + PPi in the cytosol. ATP:nicotinamide-nucleotide adenylyltransferase (EC 2.7.7.1, 2.7.7.18), encoded by WP_156413301.1.
- ATP + NH3 + Deamido-NAD => NAD + PPi + AMP + 2 H+ in the cytosol. deamido-NAD+:ammonia ligase (AMP-forming) (EC 6.3.1.5, 6.3.5.1), encoded by WP_058919882.1.
- PPi + Nicotinate ribonucleotide <=> PRPP + Niacin in the cytosol. Nicotinate D-ribonucleotide:diphosphate phosphoribosyltransferase (EC 2.4.2.11), encoded by WP_058919881.1.
- H2O + ATP + PRPP + Niacin => ADP + Phosphate + PPi + H+ + Nicotinate ribonucleotide in the cytosol. nicotinic acid mononucleotide pyrophosphorylase (EC 2.4.2.11, 6.3.4.21), encoded by WP_058919881.1.
- H+ + PRPP + Quinolinate => CO2 + PPi + Nicotinate ribonucleotide in the cytosol. Nicotinate-nucleotide:pyrophosphate phosphoribosyltransferase (carboxylating) (EC 2.4.2.19), no gene assigned.
- Nicotinate D-ribonucleoside + Phosphate <=> H+ + Niacin + Ribose 1-phosphate in the cytosol. Nicotinate D-ribonucleoside:orthophosphate ribosyltransferase (EC 2.4.2.1), encoded by WP_058918367.1 or WP_058918617.1.
- N-Ribosylnicotinamide + Phosphate <=> H+ + Nicotinamide + Ribose 1-phosphate in the cytosol. N-Ribosylnicotinamide:orthophosphate ribosyltransferase (EC 2.4.2.1), encoded by WP_058918367.1 or WP_058918367.1 or WP_058918617.1.
- Nicotinamide + H2O => Niacin + NH3 in the cytosol. Nicotinamide amidohydrolase (EC 3.5.1.19, 3.5.1.4), encoded by WP_058919326.1.
- ATP + Nicotinamide ribonucleotide => NAD + PPi in the cytosol. ATP:nicotinamide-nucleotide adenylyltransferase (EC 2.7.7.1, 2.7.7.18), encoded by WP_156413301.1.
- ATP + NAD => NADP + ADP + H+ in the cytosol. ATP:NAD+ 2'-phosphotransferase (EC 2.7.1.23), encoded by WP_058918089.1.
- NAD + L-Aspartate => NADH + 2 H+ + Iminoaspartate in the cytosol. L-aspartate:NAD+ oxidoreductase (deaminating) (EC 1.4.1.21), no gene assigned.
- Iminoaspartate + Glycerone-phosphate => 2 H2O + Phosphate + Quinolinate in the cytosol. glycerone phosphate:iminosuccinate alkyltransferase (cyclizing) (EC 2.5.1.72), no gene assigned.

Genes: WP_058920136.1, WP_058919326.1, WP_156413301.1, WP_058918367.1, WP_058918617.1, WP_058919881.1, WP_058918089.1, WP_058919882.1

Subsystem: Nicotinate and nicotinamide metabolism